Starch and sucrose metabolism in Bifidobacteriaceae bacterium NR026
Subsystem of 2026098.4 (emmamglass/Gardnerella_Pangenome), a genome-scale metabolic model of Bifidobacteriaceae bacterium NR026. It holds 15 reactions and 19 genes.
The model file names no subsystems; reactions are grouped by the subsystem or pathway that their identifiers have in BiGG, VMH, KEGG or MetaCyc, so a group may be only a fragment of its pathway.
Identifiers like gvg:HMPREF0421_20237 are KEGG genes, often of other species, which seem to stand in for this genome's matching genes.

1. Glycoside Hydrolase Family 77 Protein, Located In Cytosol, EC 2.4.1.25
   Maltose <-> D-Glucose + Amylose  (cytosol)
   Genes: gvg:HMPREF0421_20237 or gvg:HMPREF0421_21288 or tpe:Tpen_0791

2. D-Glucoside glucohydrolase, EC 3.2.1.21
   D-Glucoside + H2O <-> ROH + D-Glucose  (cytosol)
   Genes: now:GBF35_11770

3. 1,4-alpha-D-Glucan:orthophosphate alpha-D-glucosyltransferase, EC 2.4.1.1
   Glucose-1-phosphate + Amylose <-> Starch + Phosphate  (cytosol)
   Genes: gvg:HMPREF0421_20237 or gvg:HMPREF0421_21288 or tpe:Tpen_0791 or gvh:HMPREF9231_0024 or gvh:HMPREF9231_1311 or gvg:HMPREF0421_21227 or gva:HMPREF0424_0610

4. R09995
   H2O + Starch <-> TRHL  (cytosol)
   Genes: gvg:HMPREF0421_20568

5. Maltose alpha-D-glucosylmutase, EC 5.4.99.16
   Maltose <-> TRHL  (cytosol)
   Genes: gvg:HMPREF0421_20243

6. Cyclomaltodextrin dextrin-hydrolase (decyclizing), EC 3.2.1.54
   Cyclomaltodextrin + H2O <-> Maltodextrin  (cytosol)
   Genes: gvg:HMPREF0421_20921 or gvh:HMPREF9231_0106

7. Isomaltose 6-alpha-D-glucanohydrolase, EC 3.2.1.10
   Brachiose + H2O <-> beta-D-Glucose + ALPHA-D-GLUCOSE  (cytosol)
   Genes: gvh:HMPREF9231_0082

8. Cellobiose Glucohydrolase, EC 3.2.1.21
   CELB + H2O <-> 2 beta-D-Glucose  (cytosol)
   Genes: now:GBF35_11770

9. maltose glucohydrolase, EC 3.2.1.20
   H2O + Maltose <-> 2 ALPHA-D-GLUCOSE  (cytosol)
   Genes: aft:BBF96_01660 or bka:AH68_09835

10. R06088, EC 3.2.1.20, 3.2.1.26, 3.2.1.48
   H2O + Sucrose <-> FRUCTOSE + ALPHA-D-GLUCOSE  (cytosol)
   Genes: aft:BBF96_01660 or bka:AH68_09835

11. Hexokinase, EC 2.7.1.1, 2.7.1.4
   ATP + FRUCTOSE <-> ADP + H+ + 6-O-phosphonato-beta-D-fructofuranose  (cytosol)
   Genes: gvh:HMPREF9231_0350

12. 1,4-alpha-D-glucan glucohydrolase, EC 3.2.1.21, 3.2.1.3
   H2O -> beta-D-Glucose  (cytosol)
   Genes: now:GBF35_11770

13. UDP-glucose:glycogen 4-alpha-D-glucosyltransferase, EC 2.4.1.11, 2.4.1.12, 2.4.1.168
   UDP -> UDP-glucose  (cytosol)
   Genes: mez:Mtc_0543

14. D-xylose xylohydrolase, EC 3.2.1.37
   H2O -> beta-D-Xylose  (cytosol)
   Genes: hol:HORIV_58920

15. beta-D-Glucose 1-phosphate 1,6-phosphomutase, EC 5.4.2.6
   beta-D-Glucose 1-phosphate <-> beta-D-Glucose 6-phosphate  (cytosol)
   Genes: aarg:Aargi30884_05980

Genes: gvg:HMPREF0421_20237, gvg:HMPREF0421_21288, tpe:Tpen_0791, gvh:HMPREF9231_0024, gvh:HMPREF9231_1311, gvg:HMPREF0421_21227, gva:HMPREF0424_0610, gvg:HMPREF0421_20921, gvh:HMPREF9231_0106, gvh:HMPREF9231_0082, now:GBF35_11770, gvg:HMPREF0421_20243, gvg:HMPREF0421_20568, aft:BBF96_01660, bka:AH68_09835, gvh:HMPREF9231_0350, mez:Mtc_0543, hol:HORIV_58920, aarg:Aargi30884_05980